Cardiolipin Biosynthesis CL(a-13:0/a-13:0/i-15:0/18:2(9Z,11Z)) (SMP0043805, PW044709)

Organism: Homo sapiens
Category: Disease

Description
Cardiolipin (CL) is an important component of the inner mitochondrial membrane where it constitutes about 20% of the total lipid composition. It is essential for the optimal function of numerous enzymes that are involved in mitochondrial energy metabolism. (Wikipedia) Cardiolipin biosynthesis occurs mainly in the mitochondria, but there also exists an alternative synthesis route for CDP-diacylglycerol that takes place in the endoplasmic reticulum. This second route may supplement this pathway. All membrane-localized enzymes are coloured dark green in the image. First, dihydroxyacetone phosphate (or glycerone phosphate) from glycolysis is used by the cytosolic enzyme glycerol-3-phosphate dehydrogenase [NAD(+)] to synthesize sn-glycerol 3-phosphate. Second, the mitochondrial outer membrane enzyme glycerol-3-phosphate acyltransferase esterifies an acyl-group to the sn-1 position of sn-glycerol 3-phosphate to form 1-acyl-sn-glycerol 3-phosphate (lysophosphatidic acid or LPA). Third, the enzyme 1-acyl-sn-glycerol-3-phosphate acyltransferase converts LPA into phosphatidic acid (PA or 1,2-diacyl-sn-glycerol 3-phosphate) by esterifying an acyl-group to the sn-2 position of the glycerol backbone. PA is then transferred to the inner mitochondrial membrane to continue cardiolipin synthesis. Fourth, magnesium-dependent phosphatidate cytidylyltransferase catalyzes the conversion of PA into CDP-diacylglycerol. Fifth, CDP-diacylglycerol--glycerol-3-phosphate 3-phosphatidyltransferase synthesizes phosphatidylglycerophosphate (PGP). Sixth, phosphatidylglycerophosphatase and protein-tyrosine phosphatase dephosphorylates PGP to form phosphatidylglycerol (PG). Last, cardiolipin synthase catalyzes the synthesis of cardiolipin by transferring a phosphatidyl group from a second CDP-diacylglycerol to PG. It requires a divalent metal cation cofactor. Newly synthesized cardiolipins undergo remodeling, a process carried out by the enzyme tafazzin. A mutated tafazzin gene disrupts this post-synthetic remodeling and causes Barth syndrome (BTHS), an X-linked human disease (PMID: 16973164). BTHS patients seem to lack acyl specificity and consequently, many potential cardiolipin species can exist (PMID: 16226238).

Reactions
1. NADH + Dihydroxyacetone phosphate + Hydrogen Ion => NAD + Glycerol 3-phosphate; catalysed by Glycerol-3-phosphate dehydrogenase [NAD(+)], cytoplasmic (GPD1)
2. Anteisotridecanoyl-CoA + Glycerol 3-phosphate => Coenzyme A + LPA(a-13:0/0:0); catalysed by Glycerol-3-phosphate acyltransferase 1, mitochondrial (GPAM)
3. Anteisotridecanoyl-CoA + LPA(a-13:0/0:0) => Coenzyme A + PA(a-13:0/a-13:0); catalysed by 1-acyl-sn-glycerol-3-phosphate acyltransferase epsilon (AGPAT5)
4. Cytidine triphosphate + PA(a-13:0/a-13:0) => CDP-DG(a-13:0/a-13:0) + Pyrophosphate; catalysed by Phosphatidate cytidylyltransferase 2 (CDS2); EC 2.7.7.41
5. CDP-DG(a-13:0/a-13:0) + Glycerol 3-phosphate => Cytidine monophosphate + PGP(a-13:0/a-13:0); catalysed by CDP-diacylglycerol--glycerol-3-phosphate 3-phosphatidyltransferase, mitochondrial (PGS1); EC 2.7.8.5
6. Water + PGP(a-13:0/a-13:0) => Phosphate + PG(a-13:0/a-13:0); catalysed by Phosphatidylglycerophosphatase and protein-tyrosine phosphatase 1 (PTPMT1)
7. CDP-DG(i-15:0/18:2(9Z,11Z)) + PG(a-13:0/a-13:0) => Cytidine monophosphate + CL(a-13:0/a-13:0/i-15:0/18:2(9Z,11Z)); catalysed by Cardiolipin synthase (CRLS1)

Linked pathways
Glycolysis via Dihydroxyacetone phosphate

Proteins
Phosphatidate cytidylyltransferase 2 (CDS2, O95674); Cardiolipin synthase (CRLS1, Q9UJA2); CDP-diacylglycerol--glycerol-3-phosphate 3-phosphatidyltransferase, mitochondrial (PGS1, Q32NB8); Glycerol-3-phosphate acyltransferase 1, mitochondrial (GPAM, Q9HCL2); Glycerol-3-phosphate dehydrogenase [NAD(+)], cytoplasmic (GPD1, P21695); Phosphatidylglycerophosphatase and protein-tyrosine phosphatase 1 (PTPMT1, Q8WUK0); 1-acyl-sn-glycerol-3-phosphate acyltransferase epsilon (AGPAT5, Q9NUQ2)

Metabolites
Anteisotridecanoyl-CoA; CDP-DG(a-13:0/a-13:0); CDP-DG(i-15:0/18:2(9Z,11Z)); CL(a-13:0/a-13:0/i-15:0/18:2(9Z,11Z)); Coenzyme A; Cytidine monophosphate; Cytidine triphosphate; Dihydroxyacetone phosphate; Glycerol 3-phosphate; Hydrogen Ion; LPA(a-13:0/0:0); NAD; NADH; PA(a-13:0/a-13:0); PG(a-13:0/a-13:0); PGP(a-13:0/a-13:0); Phosphate; Pyrophosphate; Water

References
PMID 16678169, PMID 21173190, PMID 22409430, PMID 18238778, PMID 16460752, PMID 24549054, PMID 7772607, PMID 14702039, PMID 17974005